Cardiolipin Biosynthesis CL(14:0/15:0/16:1(11Z)/25:0) (SMP0007888, PW008746)

Organism: Saccharomyces cerevisiae
Category: Metabolite Pathway / Metabolic

Description
The biosynthesis of cardiolipin (CL) begins in the endoplasmic reticulum. Glycerone phosphate interacts with an NADPH resulting in the release of NADP and glycerol 3-phosphate. Glycerol 3-phosphate reacts with glycerol-3-phosphate O-acyltransferase resulting in the release of 1-acyl-sn-glycerol 3-phosphate (lysophosphatidic acid or LysoPA). The resulting compound reacts with an acyl-CoA via lysophosphatidate acyltransferase, resulting in the release of a phosphatidic acid (PA or 1,2-diacyl-sn-glycerol 3-phosphate). Phosphatidic acid is transported to the mitochondrial outer membrane. Once in, it gets transported into the mitochondrial inner membrane. The phosphatidic acid reacts with cytidine triphosphate through a phosphatidate cytidyltransferase resulting in the release of a CDP-diacylglycerol (CDP-DG). The resulting compound reacts with a glycerol 3-phosphate through a CDP-diacylglycerol-glycerol-3-phosphate 3-phosphatidyltransferase resulting in the release of cytidine monophosphate and phosphatidylglycerophosphate (PGP). PGP reacts with phosphatidylglycerophosphatase GEP4 resulting in the release of phosphatidylglycerol (PG). PG reacts with a CDP-DG through a cardiolipin synthase resulting in the release of CL and cytidine monophosphate. Cardiolipin remodelling begins with the removal of an acyl chain to form 1-monolysocardiolipin (1-MLCL) via the lipase Cld1p. This is followed by the enzyme Taz1p transferring an acyl chain from a phospholipid (e.g. phosphatidylcholine) to reform cardiolipin.

Proteins
Glycerol-3-phosphate O-acyltransferase 2 (GPT2, P36148); Glycerol-3-phosphate O-acyltransferase 1 (SCT1, P32784); acyl-CoA:lyso-phospholipid acyltransferase (ALE1, Q08548); Probable 1-acyl-sn-glycerol-3-phosphate acyltransferase (SLC1, P33333); Lipase 4 (TGL4, P36165); Lysophosphatidic acid:oleoyl-CoA acyltransferase 1 (LOA1, Q06508); Lipase 5 (TGL5, Q12043); CDP-diacylglycerol--glycerol-3-phosphate 3-phosphatidyltransferase (PGS1, P25578); Phosphatidate cytidylyltransferase, mitochondrial (TAM41, P53230); Phosphatidylglycerophosphatase GEP4, mitochondrial (GEP4, P38812); Protein UPS1, mitochondrial (UPS1, Q05776); Mitochondrial distribution and morphology protein 34 (MDM34, P53083); Phosphatidate cytidylyltransferase (CDS1, P38221); Mitochondrial distribution and morphology protein 35 (MDM35, O60200); Maintenance of mitochondrial morphology protein 1 (MMM1, P41800); Mitochondrial distribution and morphology protein 10 (MDM10, P18409); Mitochondrial distribution and morphology protein 12 (MDM12, Q92328); Cardiolipin synthase (CMP-forming) (CRD1, Q07560); lipase Cldp1 (CENPK1137D_3078, N1P9W4); transacylase Taz1p (CENPK1137D_1833, N1NWI7)

Metabolites
(2E)-Hexadecenoyl-CoA; 1-MLCL(0:0/16:0/16:0/16:0); 1-palmitoylglycerol 3-phosphate; 2-MLCL(16:0/16:0/16:0/0:0); CDP-DG(14:0/15:0); CDP-DG(16:1(11Z)/25:0); CL(14:0/15:0/16:1(11Z)/25:0); Coenzyme A; Cytidine monophosphate; Cytidine triphosphate; Glycerol 3-phosphate; Glycerone phosphate; Hydrogen Ion; NADP; NADPH; PA(14:0/15:0); PG(14:0/15:0); PGP(14:0/15:0); Palmityl-CoA; Phosphate; Pyrophosphate; Water

Reactions and transport
1. Hydrogen Ion + Glycerone phosphate + NADPH => NADP + Glycerol 3-phosphate
2. (2E)-Hexadecenoyl-CoA + Glycerol 3-phosphate => Coenzyme A + 1-palmitoylglycerol 3-phosphate; catalysed by Glycerol-3-phosphate O-acyltransferase (GPT2, SCT1)
3. Palmityl-CoA + 1-palmitoylglycerol 3-phosphate => Coenzyme A + PA(14:0/15:0); catalysed by oleoyl-CoA: lysophosphatidate acyltransferase (LOA1, ALE1, TGL4, SLC1, TGL5)
4. Transport: PA(14:0/15:0) [Mitochondrial Outer Membrane] => PA(14:0/15:0) [Inner Membrane]; transporter: Ups1/Mdm35p heterodimer (UPS1, MDM35)
5. Transport: PA(14:0/15:0) [Endoplasmic Reticulum] => PA(14:0/15:0) [Mitochondrial Outer Membrane]; transporter: ERMES COMPLEX (MMM1, MDM12, MDM10, MDM34)
6. Cytidine triphosphate + PA(14:0/15:0) + Hydrogen Ion => CDP-DG(14:0/15:0) + Pyrophosphate; catalysed by Phosphatidate cytidylyltransferase (CDS1, TAM41); EC 2.7.7.41
7. CDP-DG(14:0/15:0) + Glycerol 3-phosphate => Cytidine monophosphate + Hydrogen Ion + PGP(14:0/15:0); catalysed by CDP-diacylglycerol--glycerol-3-phosphate 3-phosphatidyltransferase (PGS1); EC 2.7.8.5
8. Water + PGP(14:0/15:0) => PG(14:0/15:0) + Phosphate; catalysed by Phosphatidylglycerophosphatase GEP4, mitochondrial (GEP4); EC 3.1.3.27
9. PG(14:0/15:0) + CDP-DG(16:1(11Z)/25:0) => Cytidine monophosphate + Hydrogen Ion + CL(14:0/15:0/16:1(11Z)/25:0); catalysed by Cardiolipin synthase (CMP-forming) (CRD1); EC 2.7.8.41
10. CL(14:0/15:0/16:1(11Z)/25:0) => CL(14:0/15:0/16:1(11Z)/25:0) (the change is not specified)
11. CL(14:0/15:0/16:1(11Z)/25:0) => 1-MLCL(0:0/16:0/16:0/16:0); catalysed by lipase Cldp1 (CENPK1137D_3078)
12. 1-MLCL(0:0/16:0/16:0/16:0) => 2-MLCL(16:0/16:0/16:0/0:0)
13. 2-MLCL(16:0/16:0/16:0/0:0) => 2-MLCL(16:0/16:0/16:0/0:0) (the change is not specified)
14. 2-MLCL(16:0/16:0/16:0/0:0) => CL(14:0/15:0/16:1(11Z)/25:0); catalysed by transacylase Taz1p (CENPK1137D_1833)

References
PMID 8196651, PMID 7961476, PMID 15210723, PMID 7476212, PMID 8789261, PMID 9169874, PMID 11544256, PMID 8196765, PMID 24374639, PMID 7608137, PMID 1332308, PMID 8972579, PMID 8203164